568703.30 (emmamglass/ProbioticsAndWomensHealth): Methane metabolism
Organism: Lacticaseibacillus rhamnosus GG
6 reactions and 12 genes.
The model file names no subsystems; reactions are grouped by the subsystem or pathway that their identifiers have in BiGG, VMH, KEGG or MetaCyc, so a group may be only a fragment of its pathway.
The model names genes by KEGG entries, such as lrh:LGG_02756. These are probably homologs, not this organism's own genes.

- Glycerone-phosphate + Glyceraldehyde3-phosphate <-> D-fructose-1,6-bisphosphate in the cytosol. Fructose-Bisphosphate Aldolase, Putative (EC 4.1.2.13), encoded by lrh:LGG_02756 or lrh:LGG_00524 or lrh:LGG_00193 or lrh:LGG_02751 or lrh:LGG_00414 or lrg:LRHM_0399.
- H2O + D-fructose-1,6-bisphosphate <-> Phosphate + D-fructose-6-phosphate in the cytosol. Fructose-1,6-Bisphosphatase, Putative / D-Fructose-1,6-Bisphosphate 1-Phosphohydrolase, Putative / Fbpase, Putative (EC 3.1.3.11), encoded by lrh:LGG_02032.
- ATP + D-fructose-6-phosphate <-> ADP + H+ + D-fructose-1,6-bisphosphate in the cytosol. Phosphofructokinase (EC 2.7.1.11), encoded by lrh:LGG_01374.
- S-Formylglutathione + H2O <-> GSH + Formate + H+ in the cytosol. S-FORMYLGLUTATHIONE-HYDROLASE-RXN (EC 3.1.2.12), encoded by ahg:AHOG_17100.
- 7,8-didemethyl-8-hydroxy-5-deazariboflavin + lactyl-(2)-diphospho-(5')-guanosine -> 10-[(2S,3S,4R)-5-{[(1S)-1-carboxylatoethyl phosphonato]oxy}-2,3,4-trihydroxypentyl]-8-hydroxy- 2,4-dioxo-2H,3H,4H,10H-pyrimido[4,5-b]quinolin-3-ide + H+ + GMP in the cytosol. (2S)-Lactyl-2-Diphospho-5'-Guanosine:7,8-Didemethyl-8-Hydroxy-5-Deazariboflavin Lactylphosphotransferase (EC 2.7.8.28), encoded by msi:Msm_0974.
- H4MPT + L-Serine <-> 5,10-Methylenetetrahydromethanopterin + H2O + Glycine in the cytosol. 5,10-methylenetetrahydromethanopterin:glycine hydroxymethyltransferase (EC 2.1.2.-, 2.1.2.1), encoded by aji:C0Z10_10315 or lrh:LGG_01174.